One subsystem of blankName (saracardoso/Metabolic_Models), a genome-scale metabolic model of Homo sapiens: 242 reactions (part 1 of 2).

1. Metabolism (Formation/Degradation) of AlaArgCys
   2 H2O + Alanyl-Arginyl-Cysteine → alanine + arginine + cysteine  (cytosol) Closed in the default model.

2. Metabolism (Formation/Degradation) of ArgAlaAla
   arginine + D-alanyl-D-alanine → H2O + Arginyl-Alanyl-Alanine  (cytosol) Closed in the default model.

3. Metabolism (Formation/Degradation) of ArgCysGly
   2 H2O + Arginyl-Cystinyl-Glycine ⇌ arginine + cysteine + glycine  (cytosol)

4. Metabolism (Formation/Degradation) of ArgGlyGly
   arginine + Glycyl-Glycine → H2O + Arginyl-Glycyl-Glycine  (cytosol) Closed in the default model.

5. Metabolism (Formation/Degradation) of AlaArgGly
   2 H2O + Alanyl-Arginyl-Glycine → alanine + arginine + glycine  (cytosol) Closed in the default model.

6. Metabolism (Formation/Degradation) of AlaAsnLeu
   2 H2O + Alanyl-Asparaginyl-Leucine → alanine + asparagine + leucine  (cytosol) Closed in the default model.

7. Metabolism (Formation/Degradation) of AlaGlyLys
   2 H2O + Alanyl-Glycyl-Lysine → alanine + glycine + lysine  (cytosol) Closed in the default model.

8. Metabolism (Formation/Degradation) of AlaHisAla
   2 H2O + Alanyl-Histidyl-Alanine → 2 alanine + histidine  (cytosol) Closed in the default model.

9. Metabolism (Formation/Degradation) of AlaLysThr
   2 H2O + Alanyl-Lysine-Threonine → alanine + lysine + threonine  (cytosol) Closed in the default model.

10. Metabolism (Formation/Degradation) of ArgAlaPhe
   2 H2O + Arginyl-Alanine-Phenylalanine → alanine + arginine + phenylalanine  (cytosol) Closed in the default model.

11. Metabolism (Formation/Degradation) of ArgAlaThr
   2 H2O + Arginyl-Alanyl-Threonine → alanine + arginine + threonine  (cytosol) Closed in the default model.

12. Metabolism (Formation/Degradation) of ArgArg
   H2O + Arginyl-Arginine → 2 arginine  (cytosol) Closed in the default model.

13. Metabolism (Formation/Degradation) of ArgArgLys
   2 H2O + Arginyl-Arginyl-Lysine → 2 arginine + lysine  (cytosol) Closed in the default model.

14. Metabolism (Formation/Degradation) of ArgArgMet
   2 H2O + Arginyl-Arginyl-Metheonine → 2 arginine + methionine  (cytosol) Closed in the default model.

15. Metabolism (Formation/Degradation) of ArgCysSer
   2 H2O + Arginyl-Cystinyl-Serine → arginine + cysteine + serine  (cytosol) Closed in the default model.

16. Metabolism (Formation/Degradation) of ArgGluGlu
   2 H2O + Arginyl-Glutamyl-Glutamate → arginine + 2 glutamate  (cytosol) Closed in the default model.

17. Metabolism (Formation/Degradation) of ArgGluPro
   2 H2O + Arginyl-Glutamyl-Proline → arginine + glutamate + proline  (cytosol) Closed in the default model.

18. Metabolism (Formation/Degradation) of ArgHisThr
   2 H2O + Arginyl-Histidyl-Threonine → arginine + histidine + threonine  (cytosol) Closed in the default model.

19. Metabolism (Formation/Degradation) of ArgLeuPhe
   2 H2O + Arginyl-Leucyl-Phenylalanine → arginine + leucine + phenylalanine  (cytosol) Closed in the default model.

20. Metabolism (Formation/Degradation) of ArgLysAsp
   2 H2O + Arginyl-Lysyl-Aspartate → arginine + aspartate + lysine  (cytosol) Closed in the default model.

21. Metabolism (Formation/Degradation) of ArgPheArg
   2 H2O + Arginyl-Phenylalanine-Arginine → 2 arginine + phenylalanine  (cytosol) Closed in the default model.

22. Metabolism (Formation/Degradation) of ArgProMet
   2 H2O + Arginyl-Prolyl-Methionine → arginine + methionine + proline  (cytosol) Closed in the default model.

23. Metabolism (Formation/Degradation) of ArgProThr
   2 H2O + Arginyl-Prolyl-Threonine → arginine + proline + threonine  (cytosol) Closed in the default model.

24. Metabolism (Formation/Degradation) of ArgSerSer
   2 H2O + Arginyl-Seryl-Serine → arginine + 2 serine  (cytosol) Closed in the default model.

25. Metabolism (Formation/Degradation) of ArgtyrVal
   2 H2O + Argtyrval → arginine + tyrosine + valine  (cytosol) Closed in the default model.

26. Metabolism (Formation/Degradation) of ArgValCys
   2 H2O + Arginyl-Valyl-Cysteine → arginine + cysteine + valine  (cytosol) Closed in the default model.

27. Metabolism (Formation/Degradation) of ArgValTrp
   2 H2O + Arginyl-Valyl-Tryptophan → arginine + tryptophan + valine  (cytosol) Closed in the default model.

28. Metabolism (Formation/Degradation) of TrpGlyLeu
   tryptophan + Glycylleucine → H2O + Tryptophanyl-Glycyl-Leucine  (cytosol) Closed in the default model.

29. Metabolism (Formation/Degradation) of TrpGlyPhe
   tryptophan + Glycyl-Phenylalanine → H2O + Tryptophanyl-Glycyl-Phenylalanine  (cytosol) Closed in the default model.

30. Metabolism (Formation/Degradation) of TrpProGly
   tryptophan + L-Prolinylglycine → H+ + H2O + Tryptophanyl-Prolyl-Glycine  (cytosol) Closed in the default model.

31. Metabolism (Formation/Degradation) of AsnAsnArg
   2 H2O + Asparaginyl-Asparaginyl-Arginine → arginine + 2 asparagine  (cytosol) Closed in the default model.

32. Metabolism (Formation/Degradation) of AsnCysCys
   2 H2O + Asparaginyl-Cysteinyl-Cysteine → asparagine + 2 cysteine  (cytosol) Closed in the default model.

33. Metabolism (Formation/Degradation) of AsnMetPro
   2 H2O + Asparaginyl-Methionyl-Proline → asparagine + methionine + proline  (cytosol) Closed in the default model.

34. Metabolism (Formation/Degradation) of AsnPheAsp
   2 H2O + Asparaginyl-Phenylalanyl-Aspartate → asparagine + aspartate + phenylalanine  (cytosol) Closed in the default model.

35. Metabolism (Formation/Degradation) of AsnPheCys
   2 H2O + Asparaginyl-Phenylalanyl-Cysteine → asparagine + cysteine + phenylalanine  (cytosol) Closed in the default model.

36. Metabolism (Formation/Degradation) of AsntyrGly
   2 H2O + Asparaginyl-Tyrosyl-Glycine → asparagine + glycine + tyrosine  (cytosol) Closed in the default model.

37. Metabolism (Formation/Degradation) of AsntyrPhe
   2 H2O + Asparaginyl-Tyrosyl-Phenylalanine → asparagine + phenylalanine + tyrosine  (cytosol) Closed in the default model.

38. Metabolism (Formation/Degradation) of AsntyrThr
   2 H2O + Asparaginyl-Tyrosyl-Threonine → asparagine + threonine + tyrosine  (cytosol) Closed in the default model.

39. Metabolism (Formation/Degradation) of AspAlaArg
   2 H2O + Asparaginyl-Alanyl-Arginine → alanine + arginine + aspartate  (cytosol) Closed in the default model.

40. Metabolism (Formation/Degradation) of AspAsnGlu
   2 H2O + Aspartyl-Asparaginyl-Glutamate → asparagine + aspartate + glutamate  (cytosol) Closed in the default model.

41. Metabolism (Formation/Degradation) of AspGlu
   H2O + Aspartyl-Glutamate → aspartate + glutamate  (cytosol) Closed in the default model.

42. Metabolism (Formation/Degradation) of AspGluPro
   2 H2O + Aspartyl-Glutamyl-Proline → aspartate + glutamate + proline  (cytosol) Closed in the default model.

43. Metabolism (Formation/Degradation) of AspGluTrp
   2 H2O + Aspartyl-Glutamyl-Tryptophan → aspartate + glutamate + tryptophan  (cytosol) Closed in the default model.

44. Metabolism (Formation/Degradation) of AspHisCys
   2 H2O + Aspartyl-Histidyl-Cysteine → aspartate + cysteine + histidine  (cytosol) Closed in the default model.

45. Metabolism (Formation/Degradation) of AspHisPro
   2 H2O + Aspartyl-Histidyl-Proline → aspartate + histidine + proline  (cytosol) Closed in the default model.

46. Metabolism (Formation/Degradation) of AspLysGlu
   2 H2O + Aspartyl-Lysyl-Glutamate → aspartate + glutamate + lysine  (cytosol) Closed in the default model.

47. Metabolism (Formation/Degradation) of AspLysHis
   2 H2O + Aspartyl-Lysyl-Histidine → aspartate + histidine + lysine  (cytosol) Closed in the default model.

48. Metabolism (Formation/Degradation) of AspMetAsp
   2 H2O + Aspartyl-Methionyl-Aspartate → 2 aspartate + methionine  (cytosol) Closed in the default model.

49. Metabolism (Formation/Degradation) of AspProLys
   2 H2O + Aspartyl-Prolyl-Lysine → aspartate + lysine + proline  (cytosol) Closed in the default model.

50. Metabolism (Formation/Degradation) of AspValAsn
   2 H2O + Aspartyl-Valyl-Asparagine → asparagine + aspartate + valine  (cytosol) Closed in the default model.

51. Metabolism (Formation/Degradation) of CysAsnMet
   2 H2O + Cystyl-Asparaginyl-Methionine → asparagine + cysteine + methionine  (cytosol) Closed in the default model.

52. Metabolism (Formation/Degradation) of CysAspPhe
   2 H2O + Cystyl-Aspartyl-Phenylalanine → aspartate + cysteine + phenylalanine  (cytosol) Closed in the default model.

53. Metabolism (Formation/Degradation) of CysCys
   H2O + Cystyl-Cysteine → 2 cysteine  (cytosol) Closed in the default model.

54. Metabolism (Formation/Degradation) of CysGlnMet
   2 H2O + Cystyl-Glutaminyl-Methionine → cysteine + glutamine + methionine  (cytosol) Closed in the default model.

55. Metabolism (Formation/Degradation) of CysGluHis
   2 H2O + Cystyl-Glutamyl-Histidine → cysteine + glutamate + histidine  (cytosol) Closed in the default model.

56. Metabolism (Formation/Degradation) of CysGluTrp
   2 H2O + Cystyl-Glutamyl-Tryptophan → cysteine + glutamate + tryptophan  (cytosol) Closed in the default model.

57. Metabolism (Formation/Degradation) of CysLeuThr
   2 H2O + Cystyl-Leucyl-Threonine → cysteine + leucine + threonine  (cytosol) Closed in the default model.

58. Metabolism (Formation/Degradation) of CysSerMet
   2 H2O + Cystyl-Seryl-Methionine → cysteine + methionine + serine  (cytosol) Closed in the default model.

59. Metabolism (Formation/Degradation) of CystyrAsn
   2 H2O + Cystyl-Tyrosyl-Asparagine → asparagine + cysteine + tyrosine  (cytosol) Closed in the default model.

60. Metabolism (Formation/Degradation) of GlnAsnGln
   2 H2O + Glutaminyl-Asparaginyl-Glutamine → asparagine + 2 glutamine  (cytosol) Closed in the default model.

61. Metabolism (Formation/Degradation) of GlnHisHis
   2 H2O + Glutaminyl-Histidyl-Histidine → glutamine + 2 histidine  (cytosol) Closed in the default model.

62. Metabolism (Formation/Degradation) of GlnHisLys
   2 H2O + Glutaminyl-Histidyl-Lysine → glutamine + histidine + lysine  (cytosol) Closed in the default model.

63. Metabolism (Formation/Degradation) of GlnLysLys
   2 H2O + Glutaminyl-Lysyl-Lysine → glutamine + 2 lysine  (cytosol) Closed in the default model.

64. Metabolism (Formation/Degradation) of GlnLysTrp
   2 H2O + Glutaminyl-Lysyl-Tryptophan → glutamine + lysine + tryptophan  (cytosol) Closed in the default model.

65. Metabolism (Formation/Degradation) of GlnProGlu
   2 H2O + Glutaminyl-Prolyl-Glutamate → glutamate + glutamine + proline  (cytosol) Closed in the default model.

66. Metabolism (Formation/Degradation) of GlnTrpGlu
   2 H2O + Glutaminyl-Tryptophanyl-Glutamate → glutamate + glutamine + tryptophan  (cytosol) Closed in the default model.

67. Metabolism (Formation/Degradation) of GlntyrLeu
   2 H2O + Glutaminyl-Tyrosyl-Leucine → glutamine + leucine + tyrosine  (cytosol) Closed in the default model.

68. Metabolism (Formation/Degradation) of GluArgLeu
   2 H2O + Glutaminyl-Arginyl-Leucine → arginine + glutamate + leucine  (cytosol) Closed in the default model.

69. Metabolism (Formation/Degradation) of GluAsnLeu
   2 H2O + Glutaminyl-Asparaginyl-Leucine → asparagine + glutamate + leucine  (cytosol) Closed in the default model.

70. Metabolism (Formation/Degradation) of GluGlu
   H2O + Glutamyl-Glutamate → 2 glutamate  (cytosol) Closed in the default model.

71. Metabolism (Formation/Degradation) of GluIleLys
   2 H2O + Glutamyl-Isoleucyl-Lysine → glutamate + isoleucine + lysine  (cytosol) Closed in the default model.

72. Metabolism (Formation/Degradation) of GluLeu
   H2O + Glutamyl-Leucine → glutamate + leucine  (cytosol) Closed in the default model.

73. Metabolism (Formation/Degradation) of GluMet
   H2O + Glutamyl-Methionine → glutamate + methionine  (cytosol) Closed in the default model.

74. Metabolism (Formation/Degradation) of GluMetHis
   2 H2O + Glutamyl-Methioninyl-Histidine → glutamate + histidine + methionine  (cytosol) Closed in the default model.

75. Metabolism (Formation/Degradation) of GluThr
   H2O + Glutamyl-Threonine → glutamate + threonine  (cytosol) Closed in the default model.

76. Metabolism (Formation/Degradation) of GluThrLys
   2 H2O + Glutamyl-Threonyl-Lysine → glutamate + lysine + threonine  (cytosol) Closed in the default model.

77. Metabolism (Formation/Degradation) of GluTrpAla
   2 H2O + Glutamyl-Tryptophanyl-Alanine → alanine + glutamate + tryptophan  (cytosol) Closed in the default model.

78. Metabolism (Formation/Degradation) of GlyHisAsn
   2 H2O + Glycyl-Histidyl-Asparagine → asparagine + glycine + histidine  (cytosol) Closed in the default model.

79. Metabolism (Formation/Degradation) of GlyHisLys
   2 H2O + Glycyl-Histidyl-Lysine → glycine + histidine + lysine  (cytosol) Closed in the default model.

80. Metabolism (Formation/Degradation) of GlyLysCys
   2 H2O + Glycyl-Lysyl-Cysteine → cysteine + glycine + lysine  (cytosol) Closed in the default model.

81. Metabolism (Formation/Degradation) of GlyLysPhe
   2 H2O + Glycyl-Lysyl-Phenylalanine → glycine + lysine + phenylalanine  (cytosol) Closed in the default model.

82. Metabolism (Formation/Degradation) of GlytyrLys
   2 H2O + Glycyl-Tyrosyl-Lysine → glycine + lysine + tyrosine  (cytosol) Closed in the default model.

83. Metabolism (Formation/Degradation) of GlyValHis
   2 H2O + Glycyl-Valyl-Histidine → glycine + histidine + valine  (cytosol) Closed in the default model.

84. Metabolism (Formation/Degradation) of HisArgCys
   2 H2O + Histidyl-Arginyl-Cysteine → arginine + cysteine + histidine  (cytosol) Closed in the default model.

85. Metabolism (Formation/Degradation) of HisArgSer
   2 H2O + Histidyl-Arginyl-Serine → arginine + histidine + serine  (cytosol) Closed in the default model.

86. Metabolism (Formation/Degradation) of HisAsp
   H2O + Histidyl-Aspartate → aspartate + histidine  (cytosol) Closed in the default model.

87. Metabolism (Formation/Degradation) of HisCysCys
   2 H2O + Histidyl-Cystyl-Cysteine → 2 cysteine + histidine  (cytosol) Closed in the default model.

88. Metabolism (Formation/Degradation) of HisGlnAla
   2 H2O + Histidyl-Glutaminyl-Alanine → alanine + glutamine + histidine  (cytosol) Closed in the default model.

89. Metabolism (Formation/Degradation) of HisGlu
   H2O + Histidyl-Glutamate → glutamate + histidine  (cytosol) Closed in the default model.

90. Metabolism (Formation/Degradation) of HisGluGln
   2 H2O + Histidyl-Glutamyl-Glutamine → glutamate + glutamine + histidine  (cytosol) Closed in the default model.

91. Metabolism (Formation/Degradation) of HisGlyLys
   2 H2O + Histidyl-Lysyl-Lysine → glycine + histidine + lysine  (cytosol) Closed in the default model.

92. Metabolism (Formation/Degradation) of HisHisLys
   2 H2O + Histidyl-Histidyl-Lysine → 2 histidine + lysine  (cytosol) Closed in the default model.

93. Metabolism (Formation/Degradation) of HisLysAla
   2 H2O + Histidyl-Lysyl-Alanine → alanine + histidine + lysine  (cytosol) Closed in the default model.

94. Metabolism (Formation/Degradation) of HisLysGlu
   2 H2O + Histidyl-Lysyl-Glutamate → glutamate + histidine + lysine  (cytosol) Closed in the default model.

95. Metabolism (Formation/Degradation) of HisLysIle
   2 H2O + Histidyl-Lysyl-Isoleucine → histidine + isoleucine + lysine  (cytosol) Closed in the default model.

96. Metabolism (Formation/Degradation) of HisLysThr
   2 H2O + Histidyl-Lysyl-Threonine → histidine + lysine + threonine  (cytosol) Closed in the default model.

97. Metabolism (Formation/Degradation) of HisLysVal
   2 H2O + Histidyl-Lysyl-Valine → histidine + lysine + valine  (cytosol) Closed in the default model.

98. Metabolism (Formation/Degradation) of HisMet
   H2O + Histidyl-Methionine → histidine + methionine  (cytosol) Closed in the default model.

99. Metabolism (Formation/Degradation) of HisMetGln
   2 H2O + Histidyl-Methionyl-Glutamine → glutamine + histidine + methionine  (cytosol) Closed in the default model.

100. Metabolism (Formation/Degradation) of HisPheArg
   2 H2O + Histidyl-Phenylalanyl-Arginine → arginine + histidine + phenylalanine  (cytosol) Closed in the default model.

101. Metabolism (Formation/Degradation) of HisProLys
   2 H2O + Histidyl-Prolyl-Lysine → histidine + lysine + proline  (cytosol) Closed in the default model.

102. Metabolism (Formation/Degradation) of HisTrpHis
   2 H2O + Histidyl-Tryptophanyl-Histidine → 2 histidine + tryptophan  (cytosol) Closed in the default model.

103. Metabolism (Formation/Degradation) of IleArgIle
   2 H2O + Isoleucyl-Arginyl-Isoleucine → arginine + 2 isoleucine  (cytosol) Closed in the default model.

104. Metabolism (Formation/Degradation) of IleAsnHis
   2 H2O + Isoleucyl-Asparaginyl-Histidine → asparagine + histidine + isoleucine  (cytosol) Closed in the default model.

105. Metabolism (Formation/Degradation) of IleAsp
   H2O + Isolecyl-Aspartate → aspartate + isoleucine  (cytosol) Closed in the default model.

106. Metabolism (Formation/Degradation) of IleGlnGlu
   2 H2O + Isolecyl-Glutaminyl-Glutamate → glutamate + glutamine + isoleucine  (cytosol) Closed in the default model.

107. Metabolism (Formation/Degradation) of IleGlyArg
   2 H2O + Isolecyl-Glycyl-Arginine → arginine + glycine + isoleucine  (cytosol) Closed in the default model.

108. Metabolism (Formation/Degradation) of IleProLys
   2 H2O + Isolecyl-Prolyl-Lysine → isoleucine + lysine + proline  (cytosol) Closed in the default model.

109. Metabolism (Formation/Degradation) of IleSerArg
   2 H2O + Isolecyl-Seryl-Arginine → arginine + isoleucine + serine  (cytosol) Closed in the default model.

110. Metabolism (Formation/Degradation) of IleTrptyr
   2 H2O + Isolecyl-Tryptophanyl-Tyrosine → isoleucine + tryptophan + tyrosine  (cytosol) Closed in the default model.

111. Metabolism (Formation/Degradation) of LeuAlaArg
   2 H2O + Leucyl-Alanyl-Arginine → alanine + arginine + leucine  (cytosol) Closed in the default model.

112. Metabolism (Formation/Degradation) of LeuAsnAsp
   2 H2O + Leucyl-Asparaginyl-Aspartate → asparagine + aspartate + leucine  (cytosol) Closed in the default model.

113. Metabolism (Formation/Degradation) of LeuAspLys
   2 H2O + Leucyl-Aspartyl-Lysine → aspartate + leucine + lysine  (cytosol) Closed in the default model.

114. Metabolism (Formation/Degradation) of LeuLeuTrp
   2 H2O + Leucyl-Leucyl-Tryptophan → 2 leucine + tryptophan  (cytosol) Closed in the default model.

115. Metabolism (Formation/Degradation) of LeuPro
   H2O + Leucyl-Proline → leucine + proline  (cytosol) Closed in the default model.

116. Metabolism (Formation/Degradation) of LeuProArg
   2 H2O + Leucyl-Prolyl-Arginine → arginine + leucine + proline  (cytosol) Closed in the default model.

117. Metabolism (Formation/Degradation) of LeuSerTrp
   2 H2O + Leucyl-Seryl-Tryptophan → leucine + serine + tryptophan  (cytosol) Closed in the default model.

118. Metabolism (Formation/Degradation) of LeuTrp
   H2O + Leucyl-Tryptophan → leucine + tryptophan  (cytosol) Closed in the default model.

119. Metabolism (Formation/Degradation) of LeuTrpArg
   2 H2O + Leucyl-Tryptophanyl-Arginine → arginine + leucine + tryptophan  (cytosol) Closed in the default model.

120. Metabolism (Formation/Degradation) of Leutyrtyr
   2 H2O + Leucyl-Tyrosyl-Tyrosine → leucine + 2 tyrosine  (cytosol) Closed in the default model.

121. Metabolism (Formation/Degradation) of LeuVal
   H2O + Leucyl-Valine → leucine + valine  (cytosol) Closed in the default model.

122. Metabolism (Formation/Degradation) of LysArgLeu
   H+ + 2 H2O + Lysyl-Arginyl-Leucine → arginine + leucine + lysine  (cytosol) Closed in the default model.

123. Metabolism (Formation/Degradation) of LysCysHis
   2 H2O + Lysyl-Cysteinyl-Histidine → cysteine + histidine + lysine  (cytosol) Closed in the default model.

Subsystem: Peptide metabolism